One subsystem of Sphingomonas_sp__MAG_01__testmultiplegenomes_RAST_fbamodel_SEED_model (TheMEMOLab/SalmonMicrobialGenomeAtlas_SMGA), a genome-scale metabolic model of Sphingomonas sp.: 8 reactions and 7 genes.
The model file names no subsystems; reactions are grouped by the subsystem or pathway that their identifiers have in BiGG, VMH, KEGG or MetaCyc, so a group may be only a fragment of its pathway.

- NADP + 5-10-Methylenetetrahydrofolate ⇌ NADPH + 5-10-Methenyltetrahydrofolate in the cytosol_0. 5,10-methylenetetrahydrofolate:NADP+ oxidoreductase (EC 1.5.1.5), encoded by Sphingomonas_sp._MAG_01__testmultiplegenomes.RAST.CDS.3044.
- H2O + 5-10-Methenyltetrahydrofolate ⇌ H+ + 10-Formyltetrahydrofolate in the cytosol_0. 5,10-Methenyltetrahydrofolate 5-hydrolase(decyclizing) (EC 3.5.4.9), encoded by Sphingomonas_sp._MAG_01__testmultiplegenomes.RAST.CDS.3044.
- 2 H+ + Tetrahydrofolate + N-Formyl-GAR ⇌ H2O + 5-10-Methenyltetrahydrofolate + GAR in the cytosol_0. rxn03005 (EC 2.1.2.2), encoded by Sphingomonas_sp._MAG_01__testmultiplegenomes.RAST.CDS.3540.
- H2O + 5-10-Methenyltetrahydrofolate ⇌ H+ + 5-Formyltetrahydrofolate in the cytosol_0. S Aminomethyldihydrolipoylprotein 6S tetrahydrofolate aminomethyltransferase ammonia forming (EC 2.1.2.10), encoded by Sphingomonas_sp._MAG_01__testmultiplegenomes.RAST.CDS.3870.
- ATP + 5-Formyltetrahydrofolate → ADP + Phosphate + 5-10-Methenyltetrahydrofolate in the cytosol_0. 5-Formyltetrahydrofolate cyclo-ligase (ADP-forming) (EC 6.3.3.2), encoded by Sphingomonas_sp._MAG_01__testmultiplegenomes.RAST.CDS.2460.
- NADP + Tetrahydrofolate ⇌ NADPH + H+ + Dihydrofolate in the cytosol_0. 5,6,7,8-Tetrahydrofolate:NADP+ oxidoreductase (EC 1.5.1.3), encoded by Sphingomonas_sp._MAG_01__testmultiplegenomes.RAST.CDS.1490 or (Sphingomonas_sp._MAG_01__testmultiplegenomes.RAST.CDS.3904 or Sphingomonas_sp._MAG_01__testmultiplegenomes.RAST.CDS.3903).
- NADP + Dihydrofolate ⇌ NADPH + H+ + Folate in the cytosol_0. Dihydrofolate:NADP+ oxidoreductase (EC 1.5.1.3), encoded by Sphingomonas_sp._MAG_01__testmultiplegenomes.RAST.CDS.1490 or (Sphingomonas_sp._MAG_01__testmultiplegenomes.RAST.CDS.3904 or Sphingomonas_sp._MAG_01__testmultiplegenomes.RAST.CDS.3903).
- H+ + 5-10-Methylenetetrahydrofolate + NADH → NAD + 5-Methyltetrahydrofolate in the cytosol_0. 5-methyltetrahydrofolate:NAD+ oxidoreductase (EC 1.5.1.20), encoded by unknown gene.

Subsystem: One carbon pool by folate